A KEGG organism pathway
Organism: Megasphaera massiliensis (Prokaryotes > Bacteria > other Bacillota > Megasphaera)
Projected from a reference pathway through KEGG orthologs, so not all of it need apply to this organism.

[Reactions]
  Sulfate => Adenylyl sulfate. ATP + Sulfate <=> Diphosphate + Adenylyl sulfate (R00529, EC 2.7.7.4). Catalysed by sulfate adenylyltransferase subunit 1: LCQ47_01145.
  Adenylyl sulfate => Sulfite. AMP + Sulfite + FAD <=> Adenylyl sulfate + FADH2 (R08553, EC 1.8.99.2). Catalysed by adenylylsulfate reductase, subunit A: LCQ47_01130; adenylylsulfate reductase, subunit B: LCQ47_01135.
  Hydrogen sulfide => L-Cysteine. O-Acetyl-L-serine + Hydrogen sulfide <=> L-Cysteine + Acetate (R00897, EC 2.5.1.47). Catalysed by cysteine synthase: cysK (LCQ47_01105), cysK (LCQ47_06940).

This pathway is Sulfur cycle - Megasphaera massiliensis.
KEGG pathway mmax01320
Class: Pathway map

[Modules complete in this genome]
  Cysteine biosynthesis, serine => cysteine (M00021)
